Limonene and pinene degradation - Caulobacter vibrioides CB15
KEGG pathway ccr00903
Organism: Caulobacter vibrioides CB15 (Prokaryotes > Bacteria > Alphaproteobacteria > Caulobacter)
Genes are placed on KEGG's reference pathway by orthology. The organism may not use every step.
Class: Metabolism > Metabolism of terpenoids and polyketides

## Reactions
* Perillyl aldehyde => Perillic acid. Perillyl aldehyde + H2O + NAD+ <=> Perillic acid + NADH + H+ (R06366, EC 1.2.1.3). Catalysed by aldehyde dehydrogenase (NAD+): CC_0419.
* Limonene-1,2-epoxide => Limonene-1,2-diol. Limonene-1,2-epoxide + H2O <=> Limonene-1,2-diol (R05784, EC 3.3.2.8). Catalysed by limonene-1,2-epoxide hydrolase: CC_2961.
* (4S)-Limonene-1,2-epoxide => (1R,2R,4S)-Limonene-1,2-diol. (4S)-Limonene-1,2-epoxide + H2O <=> (1R,2R,4S)-Limonene-1,2-diol (R09387, EC 3.3.2.8). Catalysed by limonene-1,2-epoxide hydrolase: CC_2961.
